Serine Biosynthesis in Pseudomonas fluorescens
Subsystem of Pseudomonas fluorescens PfO-1 SEED model (ModelSEED/ProjectNotebooks), a genome-scale metabolic model of Pseudomonas fluorescens. It holds 3 reactions and 13 genes.

reaction | equation | compartment | EC | gene rule | PMID
rxn01101: 3-Phospho-D-glycerate:NAD+ 2-oxidoreductase | NAD + 3-Phosphoglycerate <=> NADH + H+ + 3-Phosphonooxypyruvate | cytosol | 1.1.1.95 | peg.2476 or peg.2843 or peg.3093 or peg.3329 or peg.3783 or peg.5259 or peg.750 | -
rxn02914: 3-Phosphoserine:2-oxoglutarate aminotransferase | 2-Oxoglutarate + phosphoserine <=> L-Glutamate + 3-Phosphonooxypyruvate | cytosol | 2.6.1.52 | peg.3163 | -
rxn00420: L-O-Phosphoserine phosphohydrolase | H2O + phosphoserine => Phosphate + L-Serine + H+ | cytosol | 3.1.3.3 | peg.1759 or peg.2170 or peg.3745 or peg.5168 or peg.5252 | -